Metabolic pathways - Weissella diestrammenae (part 2 of 3)
KEGG pathway wdi01100
Organism: Weissella diestrammenae (Prokaryotes > Bacteria > Bacilli > Weissella)
Genes are placed on KEGG's reference pathway by orthology. The organism may not use every step.

[Lysine biosynthesis, acetyl-DAP pathway, aspartate => lysine (module M00525, partly present)]
Step 3: L-Aspartate 4-semialdehyde <=> (2S,4S)-4-Hydroxy-2,3,4,5-tetrahydrodipicolinate. L-Aspartate 4-semialdehyde + Pyruvate <=> (2S,4S)-4-Hydroxy-2,3,4,5-tetrahydrodipicolinate + H2O (R10147, EC 4.3.3.7). Catalysed by 4-hydroxy-tetrahydrodipicolinate synthase: dapA (H9L19_05835).
Step 4: (2S,4S)-4-Hydroxy-2,3,4,5-tetrahydrodipicolinate <=> 2,3,4,5-Tetrahydrodipicolinate. Reaction R04198 or R04199. No gene is listed for this step.
Step 5: 2,3,4,5-Tetrahydrodipicolinate <=> N-Acetyl-L-2-amino-6-oxopimelate. Reaction R04364. No gene is listed for this step.
Step 6: N-Acetyl-L-2-amino-6-oxopimelate <=> N6-Acetyl-LL-2,6-diaminoheptanedioate. N6-Acetyl-LL-2,6-diaminoheptanedioate + 2-Oxoglutarate <=> N-Acetyl-L-2-amino-6-oxopimelate + L-Glutamate (R04467, EC 2.6.1.-). Catalysed by aminotransferase: H9L19_01655, H9L19_03445, H9L19_05855.
Step 7: N6-Acetyl-LL-2,6-diaminoheptanedioate <=> LL-2,6-Diaminoheptanedioate. N6-Acetyl-LL-2,6-diaminoheptanedioate + H2O <=> Acetate + LL-2,6-Diaminoheptanedioate (R02733, EC 3.5.1.47). Catalysed by N-acetyldiaminopimelate deacetylase: H9L19_05830.
Step 8: LL-2,6-Diaminoheptanedioate <=> meso-2,6-Diaminoheptanedioate. Reaction R02735. No gene is listed for this step.
Step 9: meso-2,6-Diaminoheptanedioate <=> L-Lysine. meso-2,6-Diaminoheptanedioate <=> L-Lysine + CO2 (R00451, EC 4.1.1.20). Catalysed by diaminopimelate decarboxylase: lysA (H9L19_05820).

[Pimeloyl-ACP biosynthesis, BioC-BioH pathway, malonyl-ACP => pimeloyl-ACP (module M00572, partly present)]
Step 1: Malonyl-[acyl-carrier protein] <=> Malonyl-[acp] methyl ester. Reaction R09543. No gene is listed for this step.
Step 2: Malonyl-[acp] methyl ester <=> 3-Ketoglutaryl-[acp] methyl ester. Malonyl-[acp] methyl ester + Malonyl-[acyl-carrier protein] <=> 3-Ketoglutaryl-[acp] methyl ester + CO2 + Acyl-carrier protein (R10115, EC 2.3.1.179). Catalysed by 3-oxoacyl-[acyl-carrier-protein] synthase II: fabF.
Step 3: 3-Ketoglutaryl-[acp] methyl ester <=> 3-Hydroxyglutaryl-[acp] methyl ester. 3-Ketoglutaryl-[acp] methyl ester + NADPH + H+ <=> 3-Hydroxyglutaryl-[acp] methyl ester + NADP+ (R10116, EC 1.1.1.100). Catalysed by 3-oxoacyl-[acyl-carrier protein] reductase: H9L19_01205, H9L19_05010.
Step 4: 3-Hydroxyglutaryl-[acp] methyl ester <=> Enoylglutaryl-[acp] methyl ester. 3-Hydroxyglutaryl-[acp] methyl ester <=> Enoylglutaryl-[acp] methyl ester + H2O (R10117, EC 4.2.1.59). Catalysed by 3-hydroxyacyl-[acyl-carrier-protein] dehydratase: fabZ.
Step 5: Enoylglutaryl-[acp] methyl ester <=> Glutaryl-[acp] methyl ester. Reaction R10118. No gene is listed for this step.
Step 6: Glutaryl-[acp] methyl ester <=> 3-Ketopimeloyl-[acp] methyl ester. Glutaryl-[acp] methyl ester + Malonyl-[acyl-carrier protein] <=> 3-Ketopimeloyl-[acp] methyl ester + CO2 + Acyl-carrier protein (R10119, EC 2.3.1.179). Catalysed by 3-oxoacyl-[acyl-carrier-protein] synthase II: fabF.
Step 7: 3-Ketopimeloyl-[acp] methyl ester <=> 3-Hydroxypimeloyl-[acp] methyl ester. 3-Ketopimeloyl-[acp] methyl ester + NADPH + H+ <=> 3-Hydroxypimeloyl-[acp] methyl ester + NADP+ (R10120, EC 1.1.1.100). Catalysed by 3-oxoacyl-[acyl-carrier protein] reductase: H9L19_01205, H9L19_05010.
Step 8: 3-Hydroxypimeloyl-[acp] methyl ester <=> Enoylpimeloyl-[acp] methyl ester. 3-Hydroxypimeloyl-[acp] methyl ester <=> Enoylpimeloyl-[acp] methyl ester + H2O (R10121, EC 4.2.1.59). Catalysed by 3-hydroxyacyl-[acyl-carrier-protein] dehydratase: fabZ.
Step 9: Enoylpimeloyl-[acp] methyl ester <=> Pimeloyl-[acyl-carrier protein] methyl ester. Reaction R10122. No gene is listed for this step.
Step 10: Pimeloyl-[acyl-carrier protein] methyl ester <=> Pimeloyl-[acyl-carrier protein]. Reaction R09725. No gene is listed for this step.

[C5 isoprenoid biosynthesis, mevalonate pathway (module M00095, partly present)]
Step 1: Acetyl-CoA <=> Acetoacetyl-CoA. Reaction R00238. No gene is listed for this step.
Step 2: Acetoacetyl-CoA + Acetyl-CoA <=> (S)-3-Hydroxy-3-methylglutaryl-CoA. (S)-3-Hydroxy-3-methylglutaryl-CoA + CoA <=> Acetyl-CoA + H2O + Acetoacetyl-CoA (R01978, EC 2.3.3.10). Catalysed by hydroxymethylglutaryl-CoA synthase: H9L19_01005.
Step 3: (S)-3-Hydroxy-3-methylglutaryl-CoA <=> (R)-Mevalonate. Reaction R02082. No gene is listed for this step.
Step 4: (R)-Mevalonate <=> (R)-5-Phosphomevalonate. ATP + (R)-Mevalonate <=> ADP + (R)-5-Phosphomevalonate (R02245, EC 2.7.1.36). Catalysed by mevalonate kinase: mvk (H9L19_06620).
Step 5: (R)-5-Phosphomevalonate <=> (R)-5-Diphosphomevalonate. ATP + (R)-5-Phosphomevalonate <=> ADP + (R)-5-Diphosphomevalonate (R03245, EC 2.7.4.2). Catalysed by phosphomevalonate kinase: H9L19_06610.
Step 6: (R)-5-Diphosphomevalonate <=> Isopentenyl diphosphate. ATP + (R)-5-Diphosphomevalonate <=> ADP + Orthophosphate + Isopentenyl diphosphate + CO2 (R01121, EC 4.1.1.33). Catalysed by diphosphomevalonate decarboxylase: mvaD (H9L19_06615).
Step 7: Isopentenyl diphosphate <=> Dimethylallyl diphosphate (R01123, EC 5.3.3.2). Catalysed by isopentenyl-diphosphate Delta-isomerase: H9L19_06605.

[UDP-MurNAc biosynthesis, Fru-6P => UDP-MurNAc (module M00995, partly present)]
Step 1: D-Fructose 6-phosphate <=> D-Glucosamine 6-phosphate. L-Glutamine + D-Fructose 6-phosphate <=> L-Glutamate + D-Glucosamine 6-phosphate (R00768, EC 2.6.1.16). Catalysed by glutamine---fructose-6-phosphate transaminase (isomerizing): glmS (H9L19_00690).
Step 2: D-Glucosamine 6-phosphate <=> alpha-D-Glucosamine 1-phosphate. Reaction R02060. No gene is listed for this step.
Step 3: alpha-D-Glucosamine 1-phosphate <=> N-Acetyl-alpha-D-glucosamine 1-phosphate. Acetyl-CoA + alpha-D-Glucosamine 1-phosphate <=> CoA + N-Acetyl-alpha-D-glucosamine 1-phosphate (R05332, EC 2.3.1.157). Catalysed by bifunctional UDP-N-acetylglucosamine pyrophosphorylase / glucosamine-1-phosphate N-acetyltransferase: glmU (H9L19_02585).
Step 4: N-Acetyl-alpha-D-glucosamine 1-phosphate <=> UDP-N-acetyl-alpha-D-glucosamine. UTP + N-Acetyl-alpha-D-glucosamine 1-phosphate <=> Diphosphate + UDP-N-acetyl-alpha-D-glucosamine (R00416, EC 2.7.7.23). Catalysed by bifunctional UDP-N-acetylglucosamine pyrophosphorylase / glucosamine-1-phosphate N-acetyltransferase: glmU.
Step 5: UDP-N-acetyl-alpha-D-glucosamine <=> UDP-N-acetyl-3-(1-carboxyvinyl)-D-glucosamine. Reaction R00660. No gene is listed for this step.
Step 6: UDP-N-acetyl-3-(1-carboxyvinyl)-D-glucosamine <=> UDP-N-acetylmuramate. UDP-N-acetylmuramate + NAD+ <=> UDP-N-acetyl-3-(1-carboxyvinyl)-D-glucosamine + NADH + H+ (R03191, EC 1.3.1.98). Catalysed by UDP-N-acetylmuramate dehydrogenase: murB (H9L19_05375). Alternatively: UDP-N-acetylmuramate + NADP+ <=> UDP-N-acetyl-3-(1-carboxyvinyl)-D-glucosamine + NADPH + H+ (R03192, EC 1.3.1.98). Catalysed by UDP-N-acetylmuramate dehydrogenase: murB.

[Pyrimidine ribonucleotide biosynthesis, UMP => UDP/UTP,CDP/CTP (module M00052, partly present)]
Step 1: UMP <=> UDP. ATP + UMP <=> ADP + UDP (R00158, EC 2.7.4.22). Catalysed by uridylate kinase: H9L19_00705.
Step 2: UDP <=> UTP. ATP + UDP <=> ADP + UTP (R00156, EC 2.7.4.6). Catalysed by nucleoside-diphosphate kinase: ndk.
Step 3: UTP <=> CTP. Reaction R00571 or R00573. No gene is listed for this step.
Step 4: CTP <=> CDP. ATP + CDP <=> ADP + CTP (R00570, EC 2.7.4.6). Catalysed by nucleoside-diphosphate kinase: ndk.

[dTDP-L-Rha biosynthesis, Glc-1P => dTDP-L-Rha (module M00793, partly present)]
Step 1: D-Glucose 1-phosphate <=> dTDP-glucose. dTTP + D-Glucose 1-phosphate <=> Diphosphate + dTDP-glucose (R02328, EC 2.7.7.24). Catalysed by glucose-1-phosphate thymidylyltransferase: rfbA (H9L19_07435).
Step 2: dTDP-glucose <=> dTDP-4-oxo-6-deoxy-D-glucose. dTDP-glucose <=> dTDP-4-oxo-6-deoxy-D-glucose + H2O (R06513, EC 4.2.1.46). Catalysed by dTDP-glucose 4,6-dehydratase: rfbB (H9L19_07460).
Step 3: dTDP-4-oxo-6-deoxy-D-glucose <=> dTDP-4-dehydro-beta-L-rhamnose (R06514, EC 5.1.3.13). Catalysed by dTDP-4-dehydrorhamnose 3,5-epimerase: rfbC (H9L19_07470).
Step 4: dTDP-4-dehydro-beta-L-rhamnose <=> dTDP-L-rhamnose. Reaction R02777. No gene is listed for this step.

[Further reactions]
  2-Hydroxymuconate <=> gamma-Oxalocrotonate (R03966, EC 5.3.2.6). Catalysed by 4-oxalocrotonate tautomerase: H9L19_07325.
  Acetaldehyde <=> Acetyl-CoA. Acetaldehyde + CoA + NAD+ <=> Acetyl-CoA + NADH + H+ (R00228, EC 1.2.1.10). Catalysed by acetaldehyde dehydrogenase / alcohol dehydrogenase: adhE (H9L19_04255).
  2-Hydroxy-5-methyl-cis,cis-muconate <=> 2-Oxo-5-methyl-cis-muconate (R05389, EC 5.3.2.6). Catalysed by 4-oxalocrotonate tautomerase: H9L19_07325.
  Phosphoenolpyruvate <=> Oxaloacetate. Orthophosphate + Oxaloacetate <=> H2O + Phosphoenolpyruvate + CO2 (R00345, EC 4.1.1.31). Catalysed by phosphoenolpyruvate carboxylase: H9L19_01055.
  Dihydropteroate <=> Dihydrofolate. ATP + Dihydropteroate + L-Glutamate <=> ADP + Orthophosphate + Dihydrofolate (R02237, EC 6.3.2.12, 6.3.2.17). Catalysed by dihydrofolate synthase / folylpolyglutamate synthase: H9L19_05955.
  Dihydrofolate <=> Tetrahydrofolate. Tetrahydrofolate + NAD+ <=> Dihydrofolate + NADH + H+ (R00936, EC 1.5.1.3). Catalysed by dihydrofolate reductase: H9L19_00610.
  Dihydrofolate <=> Tetrahydrofolate. Tetrahydrofolate + NADP+ <=> Dihydrofolate + NADPH + H+ (R00939, EC 1.5.1.3). Catalysed by dihydrofolate reductase: H9L19_00610.
  L-Methionine <=> S-Adenosyl-L-methionine. Orthophosphate + Diphosphate + S-Adenosyl-L-methionine <=> ATP + L-Methionine + H2O (R00177, EC 2.5.1.6). Catalysed by S-adenosylmethionine synthetase: H9L19_03080.
  5'-Methylthioadenosine <=> 5-Methylthio-D-ribose. 5'-Methylthioadenosine + H2O <=> Adenine + 5-Methylthio-D-ribose (R01401, EC 3.2.2.9). Catalysed by adenosylhomocysteine nucleosidase: H9L19_01375.
  D-Glycerate <=> 2-Phospho-D-glycerate. D-Glycerate + ATP <=> 2-Phospho-D-glycerate + ADP (R08572, EC 2.7.1.165). Catalysed by glycerate 2-kinase: H9L19_02005.
  L-Glutamate <=> L-Glutamyl-tRNA(Glu). tRNA(Glu) + L-Glutamate + ATP <=> L-Glutamyl-tRNA(Glu) + Diphosphate + AMP (R05578, EC 6.1.1.24). Catalysed by nondiscriminating glutamyl-tRNA synthetase: H9L19_04895.
  Protoporphyrin <=> Heme. Protoporphyrin + Fe2+ <=> Heme + 2 H+ (R00310, EC 4.98.1.1). Catalysed by protoporphyrin/coproporphyrin ferrochelatase: hemH (H9L19_04155).
  Glycine <=> Ammonia. Glycine + Tetrahydrofolate + NAD+ <=> 5,10-Methylenetetrahydrofolate + Ammonia + CO2 + NADH + H+ (R01221, EC 1.4.1.27). Catalysed by dihydrolipoyl dehydrogenase: lpdA (H9L19_00475).
  5-Amino-6-(5'-phospho-D-ribitylamino)uracil <=> 5-Amino-6-(1-D-ribitylamino)uracil. 5-Amino-6-(5'-phospho-D-ribitylamino)uracil + H2O <=> 5-Amino-6-(1-D-ribitylamino)uracil + Orthophosphate (R07280, EC 3.1.3.104). Catalysed by 5-amino-6-(5-phospho-D-ribitylamino)uracil phosphatase: H9L19_01580.
  Riboflavin <=> FMN. ATP + Riboflavin <=> ADP + FMN (R00549, EC 2.7.1.26). Catalysed by riboflavin kinase / FMN adenylyltransferase: ribF (H9L19_00900).
  FMN <=> FAD. ATP + FMN <=> Diphosphate + FAD (R00161, EC 2.7.7.2). Catalysed by riboflavin kinase / FMN adenylyltransferase: ribF.
  4-Amino-5-hydroxymethyl-2-methylpyrimidine diphosphate + 2-(2-Carboxy-4-methylthiazol-5-yl)ethyl phosphate <=> Thiamin monophosphate. 4-Amino-5-hydroxymethyl-2-methylpyrimidine diphosphate + 2-(2-Carboxy-4-methylthiazol-5-yl)ethyl phosphate <=> Thiamin monophosphate + Diphosphate + CO2 (R10712, EC 2.5.1.3). Catalysed by thiamine-phosphate pyrophosphorylase: H9L19_03265.
  D-Xylulose <=> D-Xylulose 5-phosphate. ATP + D-Xylulose <=> ADP + D-Xylulose 5-phosphate (R01639, EC 2.7.1.17). Catalysed by xylulokinase: xylB (H9L19_03460).
  L-Cystathionine <=> L-Homocysteine. L-Cystathionine + H2O <=> L-Homocysteine + Ammonia + Pyruvate (R01286, EC 4.4.1.13). Catalysed by cysteine-S-conjugate beta-lyase: H9L19_04445.
  Coproporphyrin III <=> Fe-coproporphyrin III. Fe-coproporphyrin III + 2 H+ <=> Coproporphyrin III + Fe2+ (R11329, EC 4.99.1.9). Catalysed by protoporphyrin/coproporphyrin ferrochelatase: hemH.
  Nicotinate D-ribonucleotide <=> Deamino-NAD+. ATP + Nicotinate D-ribonucleotide <=> Diphosphate + Deamino-NAD+ (R03005, EC 2.7.7.18). Catalysed by nicotinate-nucleotide adenylyltransferase: H9L19_01715.
  Deamino-NAD+ <=> NAD+. ATP + Deamino-NAD+ + Ammonia <=> AMP + Diphosphate + NAD+ (R00189, EC 6.3.1.5). Catalysed by NAD+ synthase: nadE (H9L19_03210).
  Enzyme N6-(dihydrolipoyl)lysine <=> Enzyme N6-(lipoyl)lysine. Enzyme N6-(dihydrolipoyl)lysine + NAD+ <=> Enzyme N6-(lipoyl)lysine + NADH + H+ (R07618, EC 1.8.1.4). Catalysed by dihydrolipoyl dehydrogenase: lpdA.
  D-Fructose 6-phosphate <=> D-Mannose 6-phosphate. D-Mannose 6-phosphate <=> D-Fructose 6-phosphate (R00772, EC 5.3.1.8). Catalysed by mannose-6-phosphate isomerase: H9L19_03240.
  2-C-Methyl-D-erythritol 4-phosphate <=> 4-(Cytidine 5'-diphospho)-2-C-methyl-D-erythritol. 2-C-Methyl-D-erythritol 4-phosphate + CTP <=> 4-(Cytidine 5'-diphospho)-2-C-methyl-D-erythritol + Diphosphate (R05633, EC 2.7.7.60). Catalysed by 2-C-methyl-D-erythritol 4-phosphate cytidylyltransferase: H9L19_06510.
  4-(Cytidine 5'-diphospho)-2-C-methyl-D-erythritol <=> 2-Phospho-4-(cytidine 5'-diphospho)-2-C-methyl-D-erythritol. 4-(Cytidine 5'-diphospho)-2-C-methyl-D-erythritol + ATP <=> 2-Phospho-4-(cytidine 5'-diphospho)-2-C-methyl-D-erythritol + ADP (R05634, EC 2.7.1.148). Catalysed by 4-diphosphocytidyl-2-C-methyl-D-erythritol kinase: H9L19_05060.
  Anthraniloyl-CoA <=> 2-Methylquinolin-4-ol. Anthraniloyl-CoA + 2 Malonyl-CoA <=> 2-Methylquinolin-4-ol + 3 CO2 + 3 CoA (R12049, EC 2.3.1.-). Catalysed by acyl carrier protein: H9L19_01220, acpP (H9L19_07585).
  IMP <=> Inosine. IMP + H2O <=> Inosine + Orthophosphate (R01126, EC 3.1.3.5). Catalysed by 5'-nucleotidase: H9L19_00190.
  AMP <=> Adenosine. AMP + H2O <=> Adenosine + Orthophosphate (R00183, EC 3.1.3.5). Catalysed by 5'-nucleotidase: H9L19_00190.
  Thiamin monophosphate <=> Thiamine. Thiamin monophosphate + H2O <=> Thiamine + Orthophosphate (R02135, EC 3.1.3.100). Catalysed by ribosome biogenesis GTPase / thiamine phosphate phosphatase: rsgA (H9L19_07405).
  Thiamine <=> Thiamin diphosphate. ATP + Thiamine <=> AMP + Thiamin diphosphate (R00619, EC 2.7.6.2). Catalysed by thiamine pyrophosphokinase: H9L19_07415.
  S-Adenosyl-L-homocysteine <=> S-Ribosyl-L-homocysteine. S-Adenosyl-L-homocysteine + H2O <=> S-Ribosyl-L-homocysteine + Adenine (R00194, EC 3.2.2.9). Catalysed by adenosylhomocysteine nucleosidase: H9L19_01375.
  Carbamoyl phosphate <=> L-Citrulline. Carbamoyl phosphate + L-Ornithine <=> Orthophosphate + L-Citrulline (R01398, EC 2.1.3.3). Catalysed by ornithine carbamoyltransferase: argF (H9L19_03810).
  L-Ribulose 5-phosphate <=> D-Xylulose 5-phosphate (R05850, EC 5.1.3.4). Catalysed by L-ribulose-5-phosphate 4-epimerase: H9L19_05790.
  dTDP-4-oxo-6-deoxy-D-glucose <=> dTDP-3,4-dioxo-2,6-dideoxy-D-glucose. dTDP-4-oxo-6-deoxy-D-glucose <=> dTDP-3,4-dioxo-2,6-dideoxy-D-glucose + H2O (R05518, EC 4.2.1.159). Catalysed by dTDP-4-dehydro-6-deoxy-alpha-D-glucopyranose 2,3-dehydratase: H9L19_07475.
  L-Glutamate + L-Cysteine <=> gamma-L-Glutamyl-L-cysteine. ATP + L-Glutamate + L-Cysteine <=> ADP + Orthophosphate + gamma-L-Glutamyl-L-cysteine (R00894, EC 6.3.2.2). Catalysed by glutamate---cysteine ligase: H9L19_03525.
  Rhamnosyl-N-acetyl-glucosaminyl-decaprenyl diphosphate + UDP-alpha-D-galactofuranose <=> Glycolipid 3. UDP-alpha-D-galactofuranose + Rhamnosyl-N-acetyl-glucosaminyl-decaprenyl diphosphate <=> UDP + Glycolipid 3 (R12078, EC 2.4.1.287). Catalysed by rhamnopyranosyl-N-acetylglucosaminyl-diphospho-decaprenol beta-1,3/1,4-galactofuranosyltransferase: H9L19_00875.
  Glycolipid 3 <=> Glycolipid 4. UDP-alpha-D-galactofuranose + Glycolipid 3 <=> UDP + Glycolipid 4 (R12079, EC 2.4.1.287). Catalysed by rhamnopyranosyl-N-acetylglucosaminyl-diphospho-decaprenol beta-1,3/1,4-galactofuranosyltransferase: H9L19_00875.
  1D-myo-Inositol 3-phosphate <=> myo-Inositol. 1D-myo-Inositol 3-phosphate + H2O <=> myo-Inositol + Orthophosphate (R01187, EC 3.1.3.25). Catalysed by myo-inositol-1(or 4)-monophosphatase: H9L19_08175.
  (S)-1-Pyrroline-5-carboxylate <=> L-Proline. L-Proline + NADP+ <=> (S)-1-Pyrroline-5-carboxylate + NADPH + H+ (R01251, EC 1.5.1.2). Catalysed by pyrroline-5-carboxylate reductase: H9L19_02275.
  Dihydrolipoylprotein <=> Lipoylprotein. Dihydrolipoylprotein + NAD+ <=> Lipoylprotein + NADH + H+ (R03815, EC 1.8.1.4). Catalysed by dihydrolipoyl dehydrogenase: lpdA.
  D-Galactose <=> alpha-D-Galactose (R10619, EC 5.1.3.3). Catalysed by aldose 1-epimerase: H9L19_01940, H9L19_05735.
  1-Acyl-sn-glycerol 3-phosphate <=> Phosphatidate. Phosphatidate + CoA <=> 1-Acyl-sn-glycerol 3-phosphate + Acyl-CoA (R02241, EC 2.3.1.51). Catalysed by 1-acyl-sn-glycerol-3-phosphate acyltransferase: H9L19_00735.
  (S)-1-Pyrroline-5-carboxylate <=> L-Proline. L-Proline + NAD+ <=> (S)-1-Pyrroline-5-carboxylate + NADH + H+ (R01248, EC 1.5.1.2). Catalysed by pyrroline-5-carboxylate reductase: H9L19_02275.
  GMP <=> Guanosine. GMP + H2O <=> Guanosine + Orthophosphate (R01227, EC 3.1.3.5). Catalysed by 5'-nucleotidase: H9L19_00190.
  Phosphatidate <=> CDP-diacylglycerol. CTP + Phosphatidate <=> Diphosphate + CDP-diacylglycerol (R01799, EC 2.7.7.41). Catalysed by phosphatidate cytidylyltransferase: H9L19_05135.
  D-Glucose 1-phosphate <=> D-Glucose 6-phosphate (R08639, EC 5.4.2.2). Catalysed by phosphoglucomutase: H9L19_07500.
  D-Ribose 5-phosphate <=> 5-Phospho-alpha-D-ribose 1-diphosphate. ATP + D-Ribose 5-phosphate <=> AMP + 5-Phospho-alpha-D-ribose 1-diphosphate (R01049, EC 2.7.6.1). Catalysed by ribose-phosphate pyrophosphokinase: H9L19_01590, H9L19_02580.
  2-Oxoadipate <=> Glutaryl-CoA. 2-Oxoadipate + CoA + NAD+ <=> Glutaryl-CoA + CO2 + NADH + H+ (R01933, EC 1.2.1.-). Catalysed by dihydrolipoyl dehydrogenase: lpdA.
  Malonyl-[acyl-carrier protein] + Hexadecanoyl-[acp] <=> 3-Oxostearoyl-[acp]. Hexadecanoyl-[acp] + Malonyl-[acyl-carrier protein] <=> 3-Oxostearoyl-[acp] + Acyl-carrier protein + CO2 (R07762, EC 2.3.1.179). Catalysed by 3-oxoacyl-[acyl-carrier-protein] synthase II: fabF.
  3-Oxostearoyl-[acp] <=> (3R)-3-Hydroxyoctadecanoyl-[acyl-carrier protein]. 3-Oxostearoyl-[acp] + NADPH + H+ <=> (3R)-3-Hydroxyoctadecanoyl-[acyl-carrier protein] + NADP+ (R07763, EC 1.1.1.100). Catalysed by 3-oxoacyl-[acyl-carrier protein] reductase: H9L19_01205, H9L19_05010.
  (3R)-3-Hydroxyoctadecanoyl-[acyl-carrier protein] <=> (2E)-Octadecenoyl-[acp]. (3R)-3-Hydroxyoctadecanoyl-[acyl-carrier protein] <=> (2E)-Octadecenoyl-[acp] + H2O (R07764, EC 2.3.1.-, 4.2.1.-). Catalysed by 3-hydroxyacyl-[acyl-carrier-protein] dehydratase: fabZ.
  (2E)-Octadecenoyl-[acp] <=> Octadecanoyl-[acyl-carrier protein]. (2E)-Octadecenoyl-[acp] + NADH + H+ <=> Octadecanoyl-[acyl-carrier protein] + NAD+ (R07765, EC 1.3.1.9). Catalysed by enoyl-[acyl-carrier protein] reductase II: H9L19_01215.
  Octanoic acid <=> [Lipoyl-carrier protein E2]-N6-octanoyl-L-lysine. ATP + Octanoic acid + Lipoyl-carrier protein E2 <=> [Lipoyl-carrier protein E2]-N6-octanoyl-L-lysine + AMP + Diphosphate (R12429, EC 6.3.1.20). Catalysed by lipoate---protein ligase: H9L19_00495.
  Retinol <=> Retinal. Retinol + NAD+ <=> Retinal + NADH + H+ (R02124, EC 1.1.1.1). Catalysed by alcohol dehydrogenase, propanol-preferring: adhP (H9L19_02690).
  Propanoyl-CoA <=> Propanoyl phosphate. Propanoyl-CoA + Orthophosphate <=> Propanoyl phosphate + CoA (R00921, EC 2.3.1.8). Catalysed by phosphate acetyltransferase: pta.
  Fumarate <=> L-Aspartate. L-Aspartate <=> Fumarate + Ammonia (R00490, EC 4.3.1.1). Catalysed by aspartate ammonia-lyase: H9L19_05555.
  L-Glutamate <=> L-Glutamine. L-Glutamine + H2O <=> L-Glutamate + Ammonia (R00256, EC 3.5.1.2, 6.3.5.5). Catalysed by carbamoyl-phosphate synthase large subunit: carB, H9L19_06585; carbamoyl-phosphate synthase small subunit: H9L19_05415, H9L19_06580; phosphoribosylformylglycinamidine synthase subunit PurQ / glutaminase: purQ.
  L-Glutamate <=> D-Glutamate (R00260, EC 5.1.1.3). Catalysed by glutamate racemase: racE (H9L19_00670).
  Pyridoxine <=> Pyridoxine phosphate. ATP + Pyridoxine <=> ADP + Pyridoxine phosphate (R01909, EC 2.7.1.35). Catalysed by pyridoxine kinase: H9L19_00255.
  Ammonia <=> Carbamoyl phosphate. ATP + Ammonia + HCO3- <=> ADP + Carbamoyl phosphate + H2O (R00150, EC 2.7.2.2). Catalysed by carbamate kinase: arcC (H9L19_03820).
  Pyruvate <=> Acetyl phosphate. Pyruvate + Orthophosphate + Oxygen <=> Acetyl phosphate + Hydrogen peroxide + CO2 (R00207, EC 1.2.3.3). Catalysed by pyruvate oxidase: spxB (H9L19_04085).
  Acetyl phosphate <=> Acetate. Acetyl phosphate + H2O <=> Acetate + Orthophosphate (R00317, EC 3.6.1.7). Catalysed by acylphosphatase: H9L19_03540.
  Pyruvate <=> Acetyl-CoA. Pyruvate + CoA + NAD+ <=> Acetyl-CoA + CO2 + NADH + H+ (R00209, EC 1.2.1.104). Catalysed by pyruvate dehydrogenase E1 component subunit alpha: H9L19_00490; pyruvate dehydrogenase E1 component subunit beta: H9L19_00485; dihydrolipoyl dehydrogenase: lpdA; pyruvate dehydrogenase E2 component (dihydrolipoyllysine-residue acetyltransferase): H9L19_00480.
  Pyruvate <=> Acetyl-CoA. Acetyl-CoA + Formate <=> CoA + Pyruvate (R00212, EC 2.3.1.54). Catalysed by formate C-acetyltransferase: pflB (H9L19_02070).
  Pyruvate <=> (S)-Lactate. (S)-Lactate + NAD+ <=> Pyruvate + NADH + H+ (R00703, EC 1.1.1.27). Catalysed by L-lactate dehydrogenase: H9L19_06900.
  Pyruvate <=> (R)-Lactate. (R)-Lactate + NAD+ <=> Pyruvate + NADH + H+ (R00704, EC 1.1.1.28). Catalysed by D-lactate dehydrogenase: H9L19_02870, H9L19_02875, H9L19_03440.
  Pyruvate <=> L-Cysteine. L-Cysteine + H2O <=> Hydrogen sulfide + Pyruvate + Ammonia (R00782, EC 4.4.1.13). Catalysed by cysteine-S-conjugate beta-lyase: H9L19_04445.
  L-Cystine <=> Thiocysteine. L-Cystine + H2O <=> Pyruvate + Ammonia + Thiocysteine (R02408, EC 4.4.1.13). Catalysed by cysteine-S-conjugate beta-lyase: H9L19_04445.
  D-Alanine <=> D-Alanyl-D-alanine. ATP + 2 D-Alanine <=> ADP + Orthophosphate + D-Alanyl-D-alanine (R01150, EC 6.3.2.4). Catalysed by D-alanine-D-alanine ligase: H9L19_04600.
  D-Alanine <=> O-D-Alanyl-poly(ribitol phosphate). ATP + D-Alanine + Poly(ribitol phosphate) <=> AMP + Diphosphate + O-D-Alanyl-poly(ribitol phosphate) (R02718, EC 6.1.1.13). Catalysed by D-alanine--poly(phosphoribitol) ligase subunit 1: dltA (H9L19_02425); D-alanine--poly(phosphoribitol) ligase subunit 2: dltC (H9L19_02415).
  Phosphoenolpyruvate <=> Pyruvate. Nucleoside triphosphate + Pyruvate <=> NDP + Phosphoenolpyruvate (R02320, EC 2.7.1.40). Catalysed by pyruvate kinase: pyk.
  2-Oxoglutarate <=> Succinyl-CoA. 2-Oxoglutarate + CoA + NAD+ <=> Succinyl-CoA + CO2 + NADH + H+ (R08549, EC 1.2.1.105). Catalysed by dihydrolipoyl dehydrogenase: lpdA.
  D-Glutamate <=> D-Glutamine. D-Glutamine + H2O <=> D-Glutamate + Ammonia (R01579, EC 3.5.1.2). Catalysed by phosphoribosylformylglycinamidine synthase subunit PurQ / glutaminase: purQ.
  (S)-Malate <=> (S)-Lactate. (S)-Malate <=> (S)-Lactate + CO2 (R11074, EC 4.1.1.101). Catalysed by malolactic enzyme: H9L19_02380.
  GTP <=> Guanosine 3'-diphosphate 5'-triphosphate. ATP + GTP <=> AMP + Guanosine 3'-diphosphate 5'-triphosphate (R00429, EC 2.7.6.5). Catalysed by GTP diphosphokinase / guanosine-3',5'-bis(diphosphate) 3'-diphosphatase: H9L19_00595; GTP pyrophosphokinase: H9L19_06040.
  Guanosine 3'-diphosphate 5'-triphosphate <=> Guanosine 3',5'-bis(diphosphate). Guanosine 3'-diphosphate 5'-triphosphate + H2O <=> Guanosine 3',5'-bis(diphosphate) + Orthophosphate (R03409, EC 3.6.1.11, 3.6.1.40). Catalysed by exopolyphosphatase / guanosine-5'-triphosphate,3'-diphosphate pyrophosphatase: H9L19_02445, H9L19_04545, H9L19_04560.
  Guanosine 3',5'-bis(diphosphate) <=> GDP. Guanosine 3',5'-bis(diphosphate) + H2O <=> GDP + Diphosphate (R00336, EC 3.1.7.2). Catalysed by GTP diphosphokinase / guanosine-3',5'-bis(diphosphate) 3'-diphosphatase: H9L19_00595.
  GDP <=> GTP. GTP + Pyruvate <=> GDP + Phosphoenolpyruvate (R00430, EC 2.7.1.40). Catalysed by pyruvate kinase: pyk.
  Guanine <=> GMP. GMP + Diphosphate <=> Guanine + 5-Phospho-alpha-D-ribose 1-diphosphate (R01229, EC 2.4.2.22, 2.4.2.8). Catalysed by hypoxanthine phosphoribosyltransferase: hpt (H9L19_03995), hpt (H9L19_05095); xanthine phosphoribosyltransferase: H9L19_04240.
  Xanthine <=> Xanthosine 5'-phosphate. Xanthosine 5'-phosphate + Diphosphate <=> Xanthine + 5-Phospho-alpha-D-ribose 1-diphosphate (R02142, EC 2.4.2.22, 2.4.2.8). Catalysed by hypoxanthine phosphoribosyltransferase: hpt; xanthine phosphoribosyltransferase: H9L19_04240.
  Xanthosine 5'-phosphate <=> Xanthosine. Xanthosine 5'-phosphate + H2O <=> Xanthosine + Orthophosphate (R02719, EC 3.1.3.5). Catalysed by 5'-nucleotidase: H9L19_00190.
  dGTP <=> dGMP. dGTP + H2O <=> dGMP + Diphosphate (R01855, EC 3.6.1.-). Catalysed by XTP/dITP diphosphohydrolase: H9L19_00665, H9L19_07615.
  Deoxyguanosine <=> dGMP. dGMP + H2O <=> Deoxyguanosine + Orthophosphate (R01968, EC 3.1.3.5). Catalysed by 5'-nucleotidase: H9L19_00190.
  GTP <=> dGTP. GTP + Formate <=> dGTP + CO2 + H2O (R11633, EC 1.1.98.6). Catalysed by ribonucleoside-triphosphate reductase (formate): nrdD (H9L19_00650).
  Dihydrofolate <=> Folate. Dihydrofolate + NAD+ <=> Folate + NADH + H+ (R02235, EC 1.5.1.3). Catalysed by dihydrofolate reductase: H9L19_00610.
  Folate <=> Tetrahydrofolate. Tetrahydrofolate + 2 NAD+ <=> Folate + 2 NADH + 2 H+ (R00937, EC 1.5.1.3). Catalysed by dihydrofolate reductase: H9L19_00610.
  Folinic acid <=> 5,10-Methenyltetrahydrofolate. ATP + Folinic acid + H+ <=> ADP + Orthophosphate + 5,10-Methenyltetrahydrofolate (R02301, EC 6.3.3.2). Catalysed by 5-formyltetrahydrofolate cyclo-ligase: H9L19_04930.
  Tetrahydrofolate <=> 10-Formyltetrahydrofolate. L-Methionyl-tRNA + 10-Formyltetrahydrofolate <=> Tetrahydrofolate + N-Formylmethionyl-tRNA (R03940, EC 2.1.2.9). Catalysed by methionyl-tRNA formyltransferase: H9L19_07385.
  Tetrahydrofolate <=> 5,10-Methenyltetrahydrofolate. 5'-Phosphoribosylglycinamide + 5,10-Methenyltetrahydrofolate + H2O <=> 5'-Phosphoribosyl-N-formylglycinamide + Tetrahydrofolate (R04326, EC 2.1.2.2). Catalysed by phosphoribosylglycinamide formyltransferase 1: H9L19_05640.
  Folate <=> Tetrahydrofolate. Tetrahydrofolate + 2 NADP+ <=> Folate + 2 NADPH + 2 H+ (R00940, EC 1.5.1.3). Catalysed by dihydrofolate reductase: H9L19_00610.
  Dihydrofolate <=> Folate. Dihydrofolate + NADP+ <=> Folate + NADPH + H+ (R02236, EC 1.5.1.3). Catalysed by dihydrofolate reductase: H9L19_00610.
  P1,P4-Bis(5'-adenosyl)tetraphosphate <=> ADP. P1,P4-Bis(5'-adenosyl)tetraphosphate + H2O <=> 2 ADP (R00125, EC 3.6.1.41). Catalysed by bis(5'-nucleosyl)-tetraphosphatase (symmetrical): yqeK (H9L19_01710).
  AMP <=> Adenine. AMP + Diphosphate <=> Adenine + 5-Phospho-alpha-D-ribose 1-diphosphate (R00190, EC 2.4.2.7). Catalysed by adenine phosphoribosyltransferase: H9L19_00755.
  dATP <=> dADP. dATP + Pyruvate <=> dADP + Phosphoenolpyruvate (R01138, EC 2.7.1.40). Catalysed by pyruvate kinase: pyk.
  dADP <=> dAMP. ATP + dAMP <=> ADP + dADP (R01547, EC 2.7.4.3). Catalysed by adenylate kinase: H9L19_02730.
  dAMP <=> Deoxyadenosine. dAMP + H2O <=> Deoxyadenosine + Orthophosphate (R02088, EC 3.1.3.5). Catalysed by 5'-nucleotidase: H9L19_00190.
  ATP <=> dATP. ATP + Formate <=> dATP + CO2 + H2O (R11634, EC 1.1.98.6). Catalysed by ribonucleoside-triphosphate reductase (formate): nrdD.
  L-Methionine <=> L-Methionine S-oxide. L-Methionine + Thioredoxin disulfide + H2O <=> L-Methionine S-oxide + Thioredoxin (R02025, EC 1.8.4.14). Catalysed by L-methionine (R)-S-oxide reductase: H9L19_04225.
  1-(5'-Phosphoribosyl)-5-amino-4-imidazolecarboxamide <=> 5-Amino-4-imidazolecarboxyamide. 1-(5'-Phosphoribosyl)-5-amino-4-imidazolecarboxamide + Diphosphate <=> 5-Amino-4-imidazolecarboxyamide + 5-Phospho-alpha-D-ribose 1-diphosphate (R04378, EC 2.4.2.7). Catalysed by adenine phosphoribosyltransferase: H9L19_00755.
  IMP <=> Hypoxanthine. IMP + Diphosphate <=> Hypoxanthine + 5-Phospho-alpha-D-ribose 1-diphosphate (R01132, EC 2.4.2.8). Catalysed by hypoxanthine phosphoribosyltransferase: hpt.
  Dimethylallyl diphosphate <=> tRNA containing 6-isopentenyladenosine. Dimethylallyl diphosphate + tRNA adenine <=> Diphosphate + tRNA containing 6-isopentenyladenosine (R01122, EC 2.5.1.75). Catalysed by tRNA dimethylallyltransferase: miaA (H9L19_04970).
  2-Oxobutanoate <=> Propanoyl-CoA. 2-Oxobutanoate + CoA <=> Propanoyl-CoA + Formate (R06987, EC 2.3.1.54). Catalysed by formate C-acetyltransferase: pflB.
  alpha-D-Glucose <=> D-Fructose (R00878, EC 5.3.1.5). Catalysed by xylose isomerase: xylA (H9L19_03465).
  D-Fructose 1-phosphate <=> Glycerone phosphate. D-Fructose 1-phosphate <=> Glycerone phosphate + D-Glyceraldehyde (R02568, EC 4.1.2.13). Catalysed by fructose-bisphosphate aldolase, class II: fba.
  D-Mannose <=> D-Mannose 6-phosphate. Protein N(pi)-phospho-L-histidine + D-Mannose <=> Protein histidine + D-Mannose 6-phosphate (R02630, EC 2.7.1.191). Catalysed by mannose PTS system EIIAB component: manX (H9L19_05560); mannose PTS system EIIC component: H9L19_05565; mannose PTS system EIID component: H9L19_05570.
  alpha-D-Glucose <=> beta-D-Glucose (R01602, EC 5.1.3.3). Catalysed by aldose 1-epimerase: H9L19_01940, H9L19_05735.
  beta-D-Glucose <=> beta-D-Glucose 6-phosphate. ATP + beta-D-Glucose <=> ADP + beta-D-Glucose 6-phosphate (R01600, EC 2.7.1.2). Catalysed by glucokinase: H9L19_04945.
  CMP <=> Cytidine. CMP + H2O <=> Cytidine + Orthophosphate (R00511, EC 3.1.3.5). Catalysed by 5'-nucleotidase: H9L19_00190.
  Uracil <=> Cytosine. Cytosine + H2O <=> Uracil + Ammonia (R00974, EC 3.5.4.1). Catalysed by cytosine/creatinine deaminase: codA (H9L19_01965).
  CMP <=> Cytidine. ATP + Cytidine <=> ADP + CMP (R00513, EC 2.7.1.48). Catalysed by uridine kinase: udk (H9L19_00310).
  CMP <=> Cytidine. UTP + Cytidine <=> UDP + CMP (R00516). Catalysed by uridine kinase: udk.
  CMP <=> Cytidine. GTP + Cytidine <=> GDP + CMP (R00517, EC 2.7.1.48). Catalysed by uridine kinase: udk.
  CMP <=> Cytidine. dATP + Cytidine <=> dADP + CMP (R01548). Catalysed by uridine kinase: udk.
  CMP <=> Cytidine. dGTP + Cytidine <=> dGDP + CMP (R02091). Catalysed by uridine kinase: udk.
  CMP <=> Cytidine. dCTP + Cytidine <=> dCDP + CMP (R02371). Catalysed by uridine kinase: udk.
